One subsystem of Capsella_grandiflora_SEED_model (dengxiao01/model_contorl), a genome-scale metabolic model of Capsella grandiflora: 15 reactions and 13 genes.
The model file names no subsystems; reactions are grouped by the subsystem or pathway that their identifiers have in BiGG, VMH, KEGG or MetaCyc, so a group may be only a fragment of its pathway.

1. FAD nucleotidohydrolase, EC 3.6.1.18, 3.6.1.9
   H2O + FAD → AMP + FMN + 2 H+  (cytosol_0)
   Genes: Cagra.12804s0003.1

2. ATP:FMN adenylyltransferase, EC 2.7.7.2
   ATP + FMN ⇌ PPi + FAD  (cytosol_0)
   Genes: Cagra.4354s0004.1

3. Riboflavin-5-phosphate phosphohydrolase (acid optimum), EC 3.1.3.-, 3.1.3.102, 3.1.3.2
   H2O + FMN ⇌ Phosphate + Riboflavin  (cytosol_0)
   Genes: Cagra.0288s0007.1

4. ATP:riboflavin 5'-phosphotransferase, EC 2.7.1.26
   ATP + Riboflavin → ADP + FMN + H+  (cytosol_0)
   Genes: Cagra.2455s0002.1

5. FAD nucleotidohydrolase, EC 3.6.1.18, 3.6.1.9
   H2O + FAD → AMP + FMN + 2 H+  (stroma_0)
   Genes: Cagra.12804s0003.1

6. ATP:FMN adenylyltransferase, EC 2.7.7.2
   ATP + FMN ⇌ PPi + FAD  (stroma_0)
   Genes: Cagra.4348s0004.1 or Cagra.1365s0042.1

7. Riboflavin-5-phosphate phosphohydrolase (acid optimum), EC 3.1.3.-, 3.1.3.102, 3.1.3.2
   H2O + FMN ⇌ Phosphate + Riboflavin  (stroma_0)
   Genes: Cagra.0288s0007.1

8. ATP:riboflavin 5'-phosphotransferase, EC 2.7.1.26
   ATP + Riboflavin → ADP + FMN + H+  (stroma_0)
   Genes: Cagra.2455s0002.1

9. GTP 7 8 8 9 dihydrolase diphosphate forming d0, EC 3.5.4.25
   3 H2O + GTP → PPi + Formate + 3 H+ + 2,5-Diamino-6-(5'-phosphoribosylamino)-4-pyrimidineone  (stroma_0)
   Genes: Cagra.0248s0111.1 or Cagra.1317s0042.1 or Cagra.1080s0020.1

10. 2 5 Diamino 6 hydroxy 4 5 phosphoribosylamino pyrimidine 2 aminohydrolase d0, EC 3.5.4.26
   H2O + H+ + 2,5-Diamino-6-(5'-phosphoribosylamino)-4-pyrimidineone → NH3 + 5-Amino-6--5-phosphoribosylaminouracil  (stroma_0)
   Genes: Cagra.4069s0006.1 or Cagra.1062s0042.1

11. 5-amino-6-(5-phosphoribitylamino)uracil:NADP+ 1'-oxidoreductase, EC 1.1.1.193
   NADP + 5-Amino-6--5-phosphoribitylaminouracil ⇌ NADPH + H+ + 5-Amino-6--5-phosphoribosylaminouracil  (stroma_0)
   Genes: Cagra.4069s0006.1 or Cagra.1062s0042.1

12. pyrimidine phosphatase, EC 3.1.3.-, 3.1.3.104
   H2O + 5-Amino-6--5-phosphoribitylaminouracil ⇌ Phosphate + 4--1-D-Ribitylamino-5-aminouracil  (stroma_0)
   Genes: unknown gene

13. 5 amino 6 D ribitylaminouracil butanedionetransferase d0, EC 2.5.1.78
   4--1-D-Ribitylamino-5-aminouracil + 3-4-dihydroxy-2-butanone4-phosphate ⇌ 2 H2O + Phosphate + H+ + 6-7-Dimethyl-8--1-D-ribityllumazine  (stroma_0)
   Genes: Cagra.1517s0034.1

14. 6 7 Dimethyl 8 1 D ribityllumazine 6 7 dimethyl 8 1 D ribityllumazine 2 3 butanediyltransferase d0, EC 2.5.1.9
   H+ + 2 6-7-Dimethyl-8--1-D-ribityllumazine → Riboflavin + 4--1-D-Ribitylamino-5-aminouracil  (stroma_0)
   Genes: Cagra.2516s0001.1

15. D ribulose 5 phosphate formate lyase L 3 4 dihydroxybutan 2 one 4 phosphate forming d0, EC 4.1.99.12
   D-Ribulose5-phosphate → Formate + H+ + 3-4-dihydroxy-2-butanone4-phosphate  (stroma_0)
   Genes: Cagra.0248s0111.1 or Cagra.1317s0042.1 or Cagra.1080s0020.1

Subsystem: Riboflavin metabolism